# Cardiolipin Biosynthesis CL(14:0/15:0/a-15:0/a-15:0) (SMP0199500, PW201193)

Organism: Homo sapiens
Category: Metabolite Pathway / Metabolic

## Summary
Cardiolipin (CL) is an important component of the inner mitochondrial membrane where it constitutes about 20% of the total lipid composition. It is essential for the optimal function of numerous enzymes that are involved in mitochondrial energy metabolism (Wikipedia). Cardiolipin biosynthesis occurs mainly in the mitochondria, but there also exists an alternative synthesis route for CDP-diacylglycerol that takes place in the endoplasmic reticulum. This second route may supplement this pathway. All membrane-localized enzymes are coloured dark green in the image. First, dihydroxyacetone phosphate (or glycerone phosphate) from glycolysis is used by the cytosolic enzyme glycerol-3-phosphate dehydrogenase [NAD(+)] to synthesize sn-glycerol 3-phosphate. Second, the mitochondrial outer membrane enzyme glycerol-3-phosphate acyltransferase esterifies an acyl-group to the sn-1 position of sn-glycerol 3-phosphate to form 1-acyl-sn-glycerol 3-phosphate (lysophosphatidic acid or LPA). Third, the enzyme 1-acyl-sn-glycerol-3-phosphate acyltransferase converts LPA into phosphatidic acid (PA or 1,2-diacyl-sn-glycerol 3-phosphate) by esterifying an acyl-group to the sn-2 position of the glycerol backbone. PA is then transferred to the inner mitochondrial membrane to continue cardiolipin synthesis. Fourth, magnesium-dependent phosphatidate cytidylyltransferase catalyzes the conversion of PA into CDP-diacylglycerol. Fifth, CDP-diacylglycerol--glycerol-3-phosphate 3-phosphatidyltransferase synthesizes phosphatidylglycerophosphate (PGP). Sixth, phosphatidylglycerophosphatase and protein-tyrosine phosphatase dephosphorylates PGP to form phosphatidylglycerol (PG). Last, cardiolipin synthase catalyzes the synthesis of cardiolipin by transferring a phosphatidyl group from a second CDP-diacylglycerol to PG. It requires a divalent metal cation cofactor.

## Proteins
Glycerol-3-phosphate dehydrogenase [NAD(+)], cytoplasmic (GPD1, P21695); 1-Acyl-sn-glycerol-3-phosphate acyltransferase epsilon (AGPAT5, Q9NUQ2); Phosphatidate cytidylyltransferase 2 (CDS2, O95674); CDP-diacylglycerol--glycerol-3-phosphate 3-phosphatidyltransferase, mitochondrial (PGS1, Q32NB8); Phosphatidylglycerophosphatase and protein-tyrosine phosphatase 1 (PTPMT1, Q8WUK0); Cardiolipin synthase (CRLS1, Q9UJA2); Glycerol-3-phosphate acyltransferase

## Genes in the diagram
GPAM

## Metabolites
CDP-DG(14:0/15:0); CDP-DG(a-15:0/a-15:0); Coenzyme A; Cytidine monophosphate; Cytidine triphosphate; Dihydroxyacetone phosphate; Glycerol 3-phosphate; Hydrogen Ion; LysoPA(14:0/0:0); NAD; NADH; PA(14:0/15:0); Pentadecanoyl-CoA; PG(16:0/16:0); PGP(14:0/15:0); Phosphate; Pyrophosphate; Tetradecanoyl-CoA ; Water

## Reactions among these elements
1. Dihydroxyacetone phosphate + NADH => Glycerol 3-phosphate + NAD; catalysed by Glycerol-3-phosphate dehydrogenase [NAD(+)], cytoplasmic (GPD1)
2. CDP-DG(14:0/15:0) + Glycerol 3-phosphate => PGP(14:0/15:0) + Cytidine monophosphate; catalysed by CDP-diacylglycerol--glycerol-3-phosphate 3-phosphatidyltransferase, mitochondrial
3. Tetradecanoyl-CoA  + Glycerol 3-phosphate => Coenzyme A + LysoPA(14:0/0:0); catalysed by Glycerol-3-phosphate acyltransferase (GPAM), glycerol-3-phosphate acyltransferase
4. LysoPA(14:0/0:0) + Pentadecanoyl-CoA => Coenzyme A + PA(14:0/15:0); catalysed by 1-Acyl-sn-glycerol-3-phosphate acyltransferase epsilon

## References
PMID 16678169, PMID 21173190, PMID 22409430, PMID 18238778, PMID 16460752, PMID 24549054, PMID 7772607, PMID 14702039, PMID 17974005